One subsystem of AGORA2 Veillonella sp oral taxon 780 str F0422, a genome-scale metabolic model of Veillonella sp oral taxon 780 str F0422, version 2.01: 13 reactions and 15 genes.

reaction | equation | compartment | EC | gene rule | PMID
acetate kinase | Acetate + ATP <-> Acetyl phosphate + ADP | cytosol | 2.7.2.1 | HMPREF9200_RS03435 | -
phosphotransacetylase | Acetyl-CoA + phosphate <-> Acetyl phosphate + CoA | cytosol | 2.3.1.8 | HMPREF9200_RS06330 | -
alcohol dehydrogenase (butanol) | butanol + NAD+ <-> Butanal + H+ + NADH | cytosol | 1.1.1.- | unknown gene and HMPREF9200_RS05355 | -
L-Lactate dehydrogenase, irreversible | 2 Ferricytochrome c + L-lactate -> 2 Ferrocytochrome C + 2 H+ + Pyruvate | cytosol | - | HMPREF9200_RS01055 | -
D-Lactate Dehydrogenase | D-lactate + NAD+ <-> H+ + NADH + Pyruvate | cytosol | 1.1.1.28 | - | -
pyruvate formate lyase | CoA + Pyruvate -> Acetyl-CoA + Formate | cytosol | 2.3.1.54 | (HMPREF9200_RS04355 or HMPREF9200_RS04360 or HMPREF9200_RS04600) or (HMPREF9200_RS04365 or HMPREF9200_RS04605) | -
Acetyl-CoA:carbon-dioxide ligase (ADP-forming) | Acetyl-CoA + Carboxybiotin-carboxyl-carrier protein -> Holocarboxylase (biotin covalent bound to Lys residue of apoC) + Malonyl-CoA | cytosol | 6.4.1.2 | HMPREF9200_RS00585 and HMPREF9200_RS00585 | -
Pyruvate-flavodoxin oxidoreductase (EC 1.2.7.-) | Acetyl-CoA + CO2 + Reduced ferredoxin <-> CoA + Oxidized ferredoxin + H+ + Pyruvate | cytosol | 1.2.7.1 | HMPREF9200_RS07550 | -
L-Lactate dehydrogenase (ubiquinone) | L-lactate + Ubiquinone-8 -> Pyruvate + Ubiquinol-8 | cytosol | 1.1.2.3 | HMPREF9200_RS01055 | -
L-Lactate dehydrogenase (menaquinone) | L-lactate + Menaquinone 8 -> Menaquinol 8 + Pyruvate | cytosol | 1.1.2.3 | HMPREF9200_RS01055 | -
Malic Enzyme (NADP) | L-malate + NADP+ -> CO2 + NADPH + Pyruvate | cytosol | 1.1.1.40 | HMPREF9200_RS02990 | -
Hydroxyacylglutathione Hydrolase | H2O + (R)-S-lactoylglutathionate(1-) -> Reduced glutathione + H+ + D-lactate | cytosol | 3.1.2.6 | HMPREF9200_RS00960 or HMPREF9200_RS06775 | -
Lactoylglutathione Lyase | Reduced glutathione + methylglyoxal -> (R)-S-lactoylglutathionate(1-) | cytosol | 4.4.1.5 | HMPREF9200_RS03795 | -

Subsystem: Pyruvate metabolism